Cardiolipin Biosynthesis CL(a-13:0/a-13:0/i-14:0/i-15:0)[rac] (SMP0588915)

Organism: Rattus norvegicus
Category: Metabolite Pathway / Metabolic
Propagated by homology from SMP0356309

Summary:
Cardiolipin (CL) is an important component of the inner mitochondrial membrane where it constitutes about 20% of the total lipid composition. It is essential for the optimal function of numerous enzymes that are involved in mitochondrial energy metabolism (Wikipedia). Cardiolipin biosynthesis occurs mainly in the mitochondria, but there also exists an alternative synthesis route for CDP-diacylglycerol that takes place in the endoplasmic reticulum. This second route may supplement this pathway. All membrane-localized enzymes are coloured dark green in the image. First, dihydroxyacetone phosphate (or glycerone phosphate) from glycolysis is used by the cytosolic enzyme glycerol-3-phosphate dehydrogenase [NAD(+)] to synthesize sn-glycerol 3-phosphate. Second, the mitochondrial outer membrane enzyme glycerol-3-phosphate acyltransferase esterifies an acyl-group to the sn-1 position of sn-glycerol 3-phosphate to form 1-acyl-sn-glycerol 3-phosphate (lysophosphatidic acid or LPA). Third, the enzyme 1-acyl-sn-glycerol-3-phosphate acyltransferase converts LPA into phosphatidic acid (PA or 1,2-diacyl-sn-glycerol 3-phosphate) by esterifying an acyl-group to the sn-2 position of the glycerol backbone. PA is then transferred to the inner mitochondrial membrane to continue cardiolipin synthesis. Fourth, magnesium-dependent phosphatidate cytidylyltransferase catalyzes the conversion of PA into CDP-diacylglycerol. Fifth, CDP-diacylglycerol--glycerol-3-phosphate 3-phosphatidyltransferase synthesizes phosphatidylglycerophosphate (PGP). Sixth, phosphatidylglycerophosphatase and protein-tyrosine phosphatase dephosphorylates PGP to form phosphatidylglycerol (PG). Last, cardiolipin synthase catalyzes the synthesis of cardiolipin by transferring a phosphatidyl group from a second CDP-diacylglycerol to PG. It requires a divalent metal cation cofactor.

References:
PMID 15057822, PMID 22673903, PMID 15489334, PMID 15632090